beta-Alanine metabolism in Desulfovibrio fairfieldensis
Subsystem of 44742.0 (lanl/friendlyNets), a genome-scale metabolic model of Desulfovibrio fairfieldensis. It holds 3 reactions and 4 genes.
The model file names no subsystems; reactions are grouped by the subsystem or pathway that their identifiers have in BiGG, VMH, KEGG or MetaCyc, so a group may be only a fragment of its pathway.

reaction | equation | compartment | EC | gene rule | PMID
rxn00501_c0: 3-Oxopropanoate:NAD+ oxidoreductase (decarboxylating, CoA-acetylating) | 3-Oxopropanoate + NAD + CoA ⇌ NADH + CO2 + Acetyl-CoA | cytosol | 1.2.1.18, 1.2.1.27 | WP_062253594.1 or WP_062251378.1 | -
rxn00346_c0: L-aspartate 1-carboxy-lyase (beta-alanine-forming) | L-Aspartate + H+ → beta-Alanine + CO2 | cytosol | 4.1.1.11, 4.1.1.15 | WP_008684313.1 | -
rxn01791_c0: (R)-Pantoate:beta-alanine ligase (AMP-forming) | Pantoate + ATP + beta-Alanine → PPi + AMP + 2 H+ + PAN | cytosol | 6.3.2.1 | WP_062254275.1 | -